AGORA2 Leptotrichia hofstadii F0254: Histidine metabolism
Organism: Leptotrichia hofstadii F0254
8 reactions and 7 genes.
Reactions are grouped by the subsystem they have in other AGORA2 strains.

reaction | equation | compartment | EC | gene rule | PMID
ATPPRT: ATP phosphoribosyltransferase | ATP + 5-Phospho-alpha-D-ribose 1-diphosphate -> Diphosphate + 1-(5-Phosphoribosyl)-ATP | cytoplasm | 2.4.2.17 | GCWU000323_RS03400 and unknown gene | -
PRATPP: phosphoribosyl-ATP pyrophosphatase | H2O + 1-(5-Phosphoribosyl)-ATP -> H+ + Diphosphate + 1-(5-Phosphoribosyl)-AMP | cytoplasm | 3.6.1.31 | GCWU000323_RS03485 and GCWU000323_RS03485 | -
PRAMPC: phosphoribosyl-AMP cyclohydrolase | H2O + 1-(5-Phosphoribosyl)-AMP -> 1-(5-Phosphoribosyl)-5-[(5-phosphoribosylamino)methylideneamino]imidazole-4-carboxamide | cytoplasm | 3.5.4.19 | GCWU000323_RS03485 and GCWU000323_RS03485 | -
HISTDOX: L-histidinol:NAD+ oxidoreductase | L-Histidinol + NAD+ <-> H+ + L-Histidinal + NADH | cytoplasm | - | GCWU000323_RS03410 | -
HISTLOX: L-histidinal:NAD+ oxidoreductase | H2O + L-Histidinal + NAD+ -> 2 H+ + L-histidine + NADH | cytoplasm | - | GCWU000323_RS03410 | -
HSTPTr: Histidinol-phosphate aminotransferase (EC 2.6.1.9) | 2-Oxoglutarate + L-Histidinol phosphate <-> L-glutamate + 3-(Imidazol-4-yl)-2-oxopropyl phosphate | cytoplasm | 2.6.1.9 | GCWU000323_RS03425 and unknown gene | -
IG3PS: Imidazole-glycerol-3-phosphate synthase | L-glutamine + 5-[(5-phospho-1-deoxyribulos-1-ylamino)methylideneamino]-1-(5-phosphoribosyl)imidazole-4-carboxamide -> 5-Amino-1-(5-Phospho-D-ribosyl)imidazole-4-carboxamide + D-erythro-1-(Imidazol-4-yl)glycerol 3-phosphate + L-glutamate + H+ | cytoplasm | 2.4.2.- | GCWU000323_RS03460 and GCWU000323_RS03445 | -
IGPDH: imidazoleglycerol-phosphate dehydratase | D-erythro-1-(Imidazol-4-yl)glycerol 3-phosphate -> H2O + 3-(Imidazol-4-yl)-2-oxopropyl phosphate | cytoplasm | 4.2.1.19 | GCWU000323_RS03435 | -

Genes: GCWU000323_RS03400, GCWU000323_RS03410, GCWU000323_RS03425, GCWU000323_RS03460, GCWU000323_RS03445, GCWU000323_RS03435, GCWU000323_RS03485